A KEGG organism pathway
Organism: Vibrio sp. HB236076 (Prokaryotes > Bacteria > other Gammaproteobacteria > Vibrio)
The steps and any description are KEGG's general ones. This genome's genes are matched to them by orthology.
Only part of this genome's gene assignments is listed here.

Reactions
- 3-Oxoadipyl-CoA => Succinyl-CoA + Acetyl-CoA. Succinyl-CoA + Acetyl-CoA <=> CoA + 3-Oxoadipyl-CoA (R00829, EC 2.3.1.16). Catalysed by acetyl-CoA acyltransferase: fadA (AB0763_00070), fadI (AB0763_04815).
- 3-Hydroxypimeloyl-CoA => 3-Oxopimeloyl-CoA. 3-Hydroxypimeloyl-CoA + NAD+ <=> 3-Oxopimeloyl-CoA + NADH + H+ (R05305, EC 1.1.1.35). Catalysed by 3-hydroxyacyl-CoA dehydrogenase / enoyl-CoA hydratase / 3-hydroxybutyryl-CoA epimerase: fadJ (AB0763_04820); 3-hydroxyacyl-CoA dehydrogenase / enoyl-CoA hydratase / 3-hydroxybutyryl-CoA epimerase / enoyl-CoA isomerase: fadB (AB0763_00075).
- 3-Oxopimeloyl-CoA => Glutaryl-CoA. 3-Oxopimeloyl-CoA + CoA <=> Glutaryl-CoA + Acetyl-CoA (R05586, EC 2.3.1.16). Catalysed by acetyl-CoA acyltransferase: fadA, fadI.
- Crotonoyl-CoA => (S)-3-Hydroxybutanoyl-CoA. (S)-3-Hydroxybutanoyl-CoA <=> Crotonoyl-CoA + H2O (R03026, EC 4.2.1.17). Catalysed by 3-hydroxyacyl-CoA dehydrogenase / enoyl-CoA hydratase / 3-hydroxybutyryl-CoA epimerase: fadJ; 3-hydroxyacyl-CoA dehydrogenase / enoyl-CoA hydratase / 3-hydroxybutyryl-CoA epimerase / enoyl-CoA isomerase: fadB.
- Acetoacetyl-CoA => Acetyl-CoA. 2 Acetyl-CoA <=> CoA + Acetoacetyl-CoA (R00238, EC 2.3.1.16, 2.3.1.9). Catalysed by acetyl-CoA C-acetyltransferase: AB0763_00800, AB0763_06540; acetyl-CoA acyltransferase: fadA, fadI.
- Glutaconyl-1-CoA => Crotonoyl-CoA. Glutaconyl-1-CoA <=> Crotonoyl-CoA + CO2 (R03028, EC 1.3.8.6, 7.2.4.5). Catalysed by carboxybiotin decarboxylase: AB0763_11190.

The pathway described above: Benzoate degradation - Vibrio sp. HB236076
KEGG pathway vih00362
Class: Metabolism > Xenobiotics biodegradation and metabolism
